One subsystem of TannulataAnkara (maureencarey/paradigm), a genome-scale metabolic model of an organism or community that the file does not name: 14 reactions and 21 genes.
The model file names no subsystems; reactions are grouped by the subsystem or pathway that their identifiers have in BiGG, VMH, KEGG or MetaCyc, so a group may be only a fragment of its pathway.

- H+ + Nicotinamide adenine dinucleotide phosphate - reduced + Oxidized thioredoxin => Nicotinamide adenine dinucleotide phosphate + Reduced thioredoxin in the cytosol. Thioredoxin reductase (NADPH) (EC 1.6.4.5, 1.8.1.9), encoded by TA04645-t26_1-p1 or TA07275-t26_1-p1 or TA14090-t26_1-p1.
- Glycerol 3-phosphate + Menaquinone 8 => Dihydroxyacetone phosphate + Menaquinol 8 in the cytosol. Glycerol-3-phosphate dehydrogenase (menaquinone-8), encoded by TA17925-t26_1-p1.
- H+ + Menaquinone 8 + Nicotinamide adenine dinucleotide - reduced => Menaquinol 8 + Nicotinamide adenine dinucleotide in the cytosol. NADH dehydrogenase (menaquinone-8 & 0 protons), encoded by TA05115-t26_1-p1.
- Ubiquinone-8 + Succinate => Fumarate + Ubiquinol-8 in the cytosol. Succinate dehydrogenase (irreversible), encoded by (TA03455-t26_1-p1 and TA19430-t26_1-p1) or TA03455-t26_1-p1 or TA19430-t26_1-p1.
- Flavin adenine dinucleotide reduced + Ubiquinone-8 => Flavin adenine dinucleotide oxidized + Ubiquinol-8 in the cytosol. Succinate dehyrdogenase, encoded by TA19430-t26_1-p1.
- 2 Ferrocytochrome c C42H53FeN8O6S2 + 0.5 O2 => 2 Ferricytochrome c + H2O in the cytosol. CYO1b, encoded by (TA02790-t26_1-p1 and Tap370b08_._q2ca38_._01-t26_1-p1) or (Tap370b08_._q2ca38_._01-t26_1-p1 and Tap370b08_._q2ca38_._02c-t26_1-p1).
- Glycerol 3-phosphate + Ubiquinone-8 => Dihydroxyacetone phosphate + Ubiquinol-8 in the cytosol. Glycerol-3-phosphate dehydrogenase (ubiquinone-8), encoded by TA17925-t26_1-p1.
- H+ + Nicotinamide adenine dinucleotide - reduced + Ubiquinone-8 => Nicotinamide adenine dinucleotide + Ubiquinol-8 in the cytosol. NADH dehydrogenase (ubiquinone-8 ), encoded by TA05115-t26_1-p1.
- 2-Demethylmenaquinone 8 + H+ + Nicotinamide adenine dinucleotide - reduced => 2-Demethylmenaquinol 8 + Nicotinamide adenine dinucleotide in the cytosol. NADH dehydrogenase (demethylmenaquinone-8 & 0 protons), encoded by TA05115-t26_1-p1.
- 2 H+ [cytosol] + 0.5 O2 [cytosol] + Ubiquinol-8 [cytosol] => H2O [cytosol] + 2 H+ [extracellular space] + Ubiquinone-8 [cytosol]. Cytochrome oxidase bd (ubiquinol-8: 2 protons), encoded by (TA05455-t26_1-p1 and TA12900-t26_1-p1) or Tap370b08_._q2ca38_._01-t26_1-p1.
- ATP [cytosol] + Calcium [extracellular space] + H2O [cytosol] => ADP [cytosol] + Calcium [cytosol] + H+ [cytosol] + Phosphate [cytosol]. Calcium transport via ABC system (EC 3.6.3.8), encoded by TA06685-t26_1-p1 or TA13655-t26_1-p1.
- 2-Demethylmenaquinone 8 + Glycerol 3-phosphate => 2-Demethylmenaquinol 8 + Dihydroxyacetone phosphate in the cytosol. Glycerol-3-phosphate dehydrogenase (demethylmenaquinone-8) (EC 1.1.99.5), encoded by TA17925-t26_1-p1.
- ADP [cytosol] + 4 H+ [extracellular space] + Phosphate [cytosol] => ATP [cytosol] + H2O [cytosol] + 3 H+ [cytosol]. ATP synthase (four protons for one ATP) (EC 3.6.3.14), encoded by (TA06450-t26_1-p1 and TA08450-t26_1-p1 and TA18615-t26_1-p1 and TA19395-t26_1-p1) or (TA08450-t26_1-p1 and TA10370-t26_1-p1 and TA13470-t26_1-p1) or (TA08450-t26_1-p1 and TA13470-t26_1-p1) or (TA08450-t26_1-p1 and TA18615-t26_1-p1 and TA19395-t26_1-p1) or (TA18615-t26_1-p1 and TA19395-t26_1-p1 and TA20945-t26_1-p1) or (TA18615-t26_1-p1 and TA20945-t26_1-p1) or TA18615-t26_1-p1.
- 2.5 H+ [cytosol] + 0.5 O2 [cytosol] + Ubiquinol-8 [cytosol] => H2O [cytosol] + 2.5 H+ [extracellular space] + Ubiquinone-8 [cytosol]. Cytochrome oxidase bo3 (ubiquinol-8: 2.5 protons), no gene assigned.

Subsystem: Oxidative Phosphorylation